A KEGG organism pathway
Organism: Halorubrum sp. BOL3-1 (Prokaryotes > Archaea > Methanobacteriota > Halorubrum)
Genes are placed on KEGG's reference pathway by orthology. The organism may not use every step.

Reaction sequence 1
1) L-Glutamate => L-Glutamyl 5-phosphate. ATP + L-Glutamate <=> ADP + L-Glutamyl 5-phosphate (R00239, EC 2.7.2.11). Catalysed by glutamate 5-kinase: proB (EKH57_04025).
2) L-Glutamyl 5-phosphate => L-Glutamate 5-semialdehyde. L-Glutamate 5-semialdehyde + Orthophosphate + NADP+ <=> L-Glutamyl 5-phosphate + NADPH + H+ (R03313, EC 1.2.1.41). Catalysed by glutamate-5-semialdehyde dehydrogenase: EKH57_04030.
3) L-Glutamate 5-semialdehyde <=> (S)-1-Pyrroline-5-carboxylate. L-Glutamate 5-semialdehyde <=> (S)-1-Pyrroline-5-carboxylate + H2O (R03314). Non-enzymatic.
4) (S)-1-Pyrroline-5-carboxylate <=> L-Proline. L-Proline + NADP+ <=> (S)-1-Pyrroline-5-carboxylate + NADPH + H+ (R01251, EC 1.5.1.2). Catalysed by pyrroline-5-carboxylate reductase: proC (EKH57_04020).

Reaction sequence 2 (genes listed for only part of it)
1) L-Ornithine <=> L-Glutamate 5-semialdehyde. Reaction R00667. No gene is listed for this step.
2) L-Glutamate 5-semialdehyde <=> (S)-1-Pyrroline-5-carboxylate. L-Glutamate 5-semialdehyde <=> (S)-1-Pyrroline-5-carboxylate + H2O (R03314). Non-enzymatic.
3) (S)-1-Pyrroline-5-carboxylate <=> L-Proline. L-Proline + NAD+ <=> (S)-1-Pyrroline-5-carboxylate + NADH + H+ (R01248, EC 1.5.1.2). Catalysed by pyrroline-5-carboxylate reductase: proC. Alternatively: Reaction R01251 (proC), as in step 4 of reaction sequence 1.
4) L-Proline => (S)-1-Pyrroline-5-carboxylate. L-Proline + Quinone <=> (S)-1-Pyrroline-5-carboxylate + Hydroquinone (R01253, EC 1.5.5.2). Catalysed by proline dehydrogenase: EKH57_10360.

Reaction sequence 3 (genes listed for only part of it)
1) L-Arginine => Agmatine. L-Arginine <=> Agmatine + CO2 (R00566, EC 4.1.1.19). Catalysed by arginine decarboxylase: EKH57_14525.
2) Agmatine => Putrescine. Agmatine + H2O <=> Putrescine + Urea (R01157, EC 3.5.3.11). Catalysed by agmatinase: speB (EKH57_02250).
3) New starting compound: S-Adenosyl-L-methionine => S-Adenosylmethioninamine. Reaction R00178. No gene is listed for this step.
4) S-Adenosylmethioninamine + Putrescine => Spermidine. Reaction R01920. No gene is listed for this step.

Further reactions
* N4-Acetylaminobutanal => 4-Acetamidobutanoate. N4-Acetylaminobutanal + NAD+ + H2O <=> 4-Acetamidobutanoate + NADH + H+ (R05050, EC 1.2.1.3). Catalysed by aldehyde dehydrogenase (NAD+): EKH57_06470.
* L-Arginine => L-Ornithine. L-Arginine + H2O <=> L-Ornithine + Urea (R00551, EC 3.5.3.1). Catalysed by arginase: rocF (EKH57_07540).
* 4-Guanidinobutanamide => 4-Guanidinobutanoate. 4-Guanidinobutanamide + H2O <=> 4-Guanidinobutanoate + Ammonia (R03180, EC 3.5.1.4). Catalysed by amidase: EKH57_16990.
* 4-Aminobutyraldehyde => 4-Aminobutanoate. 4-Aminobutyraldehyde + NADP+ + H2O <=> 4-Aminobutanoate + NADPH + H+ (R01986, EC 1.2.1.3). Catalysed by aldehyde dehydrogenase (NAD+): EKH57_06470.
* 4-Aminobutyraldehyde => 4-Aminobutanoate. 4-Aminobutyraldehyde + NAD+ + H2O <=> 4-Aminobutanoate + NADH + H+ (R02549, EC 1.2.1.3). Catalysed by aldehyde dehydrogenase (NAD+): EKH57_06470.
* Creatinine <=> Creatine. Creatinine + H2O <=> Creatine (R01884, EC 3.5.2.10). Catalysed by creatinine amidohydrolase: EKH57_02980, EKH57_10705.
* N-Methylhydantoin <=> N-Carbamoylsarcosine. ATP + N-Methylhydantoin + 2 H2O <=> ADP + Orthophosphate + N-Carbamoylsarcosine (R03187, EC 3.5.2.14). Catalysed by N-methylhydantoinase A: EKH57_01175, EKH57_03455; N-methylhydantoinase B: EKH57_01180, EKH57_03460.
* L-1-Pyrroline-3-hydroxy-5-carboxylate => Hydroxyproline. Hydroxyproline + NAD+ <=> L-1-Pyrroline-3-hydroxy-5-carboxylate + NADH + H+ (R03291, EC 1.5.1.2). Catalysed by pyrroline-5-carboxylate reductase: proC.
* L-1-Pyrroline-3-hydroxy-5-carboxylate => Hydroxyproline. Hydroxyproline + NADP+ <=> L-1-Pyrroline-3-hydroxy-5-carboxylate + NADPH + H+ (R03293, EC 1.5.1.2). Catalysed by pyrroline-5-carboxylate reductase: proC.
* L-erythro-4-Hydroxyglutamate => (4R)-4-Hydroxy-2-oxoglutarate. L-erythro-4-Hydroxyglutamate + 2-Oxoglutarate <=> (4R)-4-Hydroxy-2-oxoglutarate + L-Glutamate (R05052, EC 2.6.1.1). Catalysed by aspartate aminotransferase: EKH57_03000, EKH57_06960.

The pathway described above: Arginine and proline metabolism - Halorubrum sp. BOL3-1
KEGG pathway halb00330
Class: Metabolism > Amino acid metabolism

Modules complete in this genome
* Proline biosynthesis, glutamate => proline (M00015)
